29466.62 (emmamglass/PATHGENN): Peptidoglycan biosynthesis
Organism: Veillonella parvula
6 reactions and 9 genes.
The model file names no subsystems; reactions are grouped by the subsystem or pathway that their identifiers have in BiGG, VMH, KEGG or MetaCyc, so a group may be only a fragment of its pathway.
Gene identifiers with a prefix, such as vpr:Vpar_1116, appear to be sequence matches in KEGG and can belong to other species.

1. Udp-N-Acetylmuramoyl-L-Alanyl-D-Glutamyl-L-Lysine:Alanyl-D-Alanine Ligase (Adp-Forming) (rxn03140_c), EC 6.3.2.10
   UDP-N-acetylmuramoyl-L-alanyl-D-glutamyl-L-lysine + ATP + Ala-Ala ⇌ UDP-N-acetylmuramoyl-L-alanyl-D-glutamyl-L-lysyl-D-alanyl-D-alanine + ADP + Phosphate + H+  (cytosol)
   Genes: vpr:Vpar_1116 or hmo:HM1_1592 or net:Neut_0908 or dsf:UWK_01734 or halk:CUU95_12670

2. Undecaprenyl-diphosphate phosphohydrolase (rxn03901_c), EC 3.6.1.27
   Bactoprenyl diphosphate + H2O → Phosphate + 2 H+ + Undecaprenylphosphate  (cytosol)
   Genes: clb:Clo1100_3937

3. Udpmurac(Oyl-L-Ala-D-Gamma-Glu-L-Lys-D-Ala-D-Ala):Undecaprenyl-Phosphate Phospho-N-Acetylmuramoyl-Pentapeptide-Transferase (rxn03903_c), EC 2.7.8.13
   UDPMurAc(oyl-L-Ala-D-gamma-Glu-L-Lys-D-Ala-D-Ala) + Undecaprenylphosphate ⇌ MurAc(oyl-L-Ala-D-gamma-Glu-L-Lys-D-Ala-D-Ala)-diphospho- undecaprenol + UMP  (cytosol)
   Genes: vpr:Vpar_1115

4. Udp-N-Acetylmuramoyl-L-Alanyl-Gamma-D-Glutamyl-Meso-2,6-Diaminopimeloyl-D-Alanyl-D-Alanine:Undecaprenyl-Phosphate Phospho-N-Acetylmuramoyl-Pentapeptide-Transferase (rxn03904_c), EC 2.7.8.13
   Undecaprenylphosphate + UDP-N-acetylmuramoyl-L-alanyl-D-glutamyl-6-carboxy-L-lysyl-D-alanyl- D-alanine ⇌ UMP + Undecaprenyl-diphospho-N-acetylmuramoyl-L-alanyl-D-glutamyl-meso-2-6-diaminopimeloyl-D-alanyl-D-alanine  (cytosol)
   Genes: vpr:Vpar_1115

5. Udp-N-Acetyl-D-Glucosamine:Undecaprenyl-Diphospho-N-Acetylmuramoyl-L-Alanyl-Gamma-D-Glutamyl-Meso-2,6-Diaminopimeloyl-D-Alanyl-D-Alanine 4-Beta-N-Acetylglucosaminlytransferase (rxn03408_c), EC 2.4.1.227
   Undecaprenyl-diphospho-N-acetylmuramoyl-L-alanyl-D-glutamyl-meso-2-6-diaminopimeloyl-D-alanyl-D-alanine + UDP-N-acetylglucosamine ⇌ Undecaprenyl-diphospho-N-acetylmuramoyl--N-acetylglucosamine-L-ala-D-glu-meso-2-6-diaminopimeloyl-D-ala-D-ala + UDP  (cytosol)
   Genes: lxy:O159_16300 or vpr:Vpar_1113

6. Udp-N-Acetyl-D-Glucosamine:N-Acetyl-Alpha-D-Muramyl(Oyl-L-Ala-Gamma-D-Glu-L-Lys-D-Ala-D-Ala)-Diphosphoundecaprenol 4-Beta-N-Acetylglucosaminlytransferase (rxn03933_c), EC 2.4.1.227
   MurAc(oyl-L-Ala-D-gamma-Glu-L-Lys-D-Ala-D-Ala)-diphospho- undecaprenol + UDP-N-acetylglucosamine ⇌ Undecaprenyl-diphospho-N-acetylmuramoyl-(N-acetylglucosamine)-L-alanyl-gamma-D-glutamyl-L-lysyl-D-alanyl-D-alanine + UDP  (cytosol)
   Genes: lxy:O159_16300 or vpr:Vpar_1113

Genes: lxy:O159_16300, vpr:Vpar_1113, vpr:Vpar_1116, hmo:HM1_1592, net:Neut_0908, dsf:UWK_01734, halk:CUU95_12670, vpr:Vpar_1115, clb:Clo1100_3937